A KEGG organism pathway
Organism: Roseburia intestinalis M50/1 (Prokaryotes > Bacteria > Clostridia > Roseburia)
Genes are placed on KEGG's reference pathway by orthology. The organism may not use every step.

[Genes]
  ROI_13660: DNA-directed RNA polymerase subunit beta [K03043; EC 2.7.7.6]
  ROI_13670: DNA-directed RNA polymerase subunit beta' [K03046; EC 2.7.7.6]
  ROI_23580: DNA-directed RNA polymerase, omega subunit [K03060; EC 2.7.7.6]

This pathway is RNA polymerase - Roseburia intestinalis M50/1.
KEGG pathway rim03020
Class: Genetic Information Processing > Transcription
